Pyrimidine metabolism in Campylobacter fetus subsp. testudinum
Subsystem of 1507806.50 (emmamglass/PATHGENN), a genome-scale metabolic model of Campylobacter fetus subsp. testudinum. It holds 38 reactions and 37 genes.
The model file names no subsystems; reactions are grouped by the subsystem or pathway that their identifiers have in BiGG, VMH, KEGG or MetaCyc, so a group may be only a fragment of its pathway.
Gene identifiers with a prefix, such as acou:A5CBH24_14940, appear to be sequence matches in KEGG and can belong to other species.

reaction | equation | compartment | EC | gene rule | PMID
rxn38243_c: OPRT | Orotidylic acid + PPi + H+ ⇌ Orotate + PRPP | cytosol | 2.4.2.10 | acou:A5CBH24_14940 or camp:CFT03427_1722 | -
rxn29942_c: UMP diphosphorylase | Uracil + PRPP → PPi + H+ + UMP | cytosol | 2.4.2.9 | camp:CFT03427_1516 | -
rxn32095_c: Ump Kinase | ATP + H+ + UMP ⇌ UDP + ADP | cytosol | 2.7.4.14, 2.7.4.22, 2.7.4.4 | camp:CFT03427_1185 | -
rxn31059_c: Rxnqt-4150 | H2O + UMP → Uridine + Phosphate | cytosol | 3.1.3.5 | cfp:CR44_01670 or camp:CFT03427_1697 or mdv:C5Q96_06450 | -
rxn01361_c: (S)-Dihydroorotate:Nad+ Oxidoreductase | NAD + S-Dihydroorotate ⇌ NADH + H+ + Orotate | cytosol | 1.3.1.14, 1.3.3.2 | paa:Paes_0553 | -
rxn31423_c: (S)-dihydroorotate:quinone oxidoreductase | Chinone + S-Dihydroorotate ⇌ Quinol + Orotate | cytosol | 1.3.5.2 | camp:CFT03427_0776 | -
rxn38060_c: CARBPSYN-RXN | H2CO3 + H2O + 2 ATP + L-Glutamine → 2 ADP + Phosphate + L-Glutamate + 2 H+ + Carbamoylphosphate | cytosol | 6.3.5.5 | ctc:CTC_01706 or camp:CFT03427_0383 or cff:CFF8240_0647 or haxi:HAALTHF_04080n or camp:CFT03427_0326 | -
rxn35448_c: ASPCARBTRANS-RXN | L-Aspartate + Carbamoylphosphate → N-Carbamoyl-L-aspartate + Phosphate + H+ | cytosol | 2.1.3.2 | camp:CFT03427_1438 | -
rxn35449_c: Dihydroorotase | H+ + N-Carbamoyl-L-aspartate ⇌ S-Dihydroorotate + H2O | cytosol | 3.5.2.3 | camp:CFT03427_1439 | -
rxn00714_c: P1,P4-Bis(5'-Uridyl)-Tetraphosphate Uridylohydrolase | UppppU + H2O → UTP + H+ + UMP | cytosol | 3.6.1.17 | nox:C5F49_07400 | -
rxn00407_c: CTP aminohydrolase | H2O + CTP + H+ ⇌ UTP + NH3 | cytosol | 3.5.4.13 | camp:CFT03427_1525 | -
rxn00463_c: Uridine triphosphate pyrophosphohydrolase | H2O + UTP → PPi + 2 H+ + UMP | cytosol | 3.6.1.19, 3.6.1.8 | nah:F5544_28270 | -
rxn33550_c: ATP:UDP phosphotransferase | ATP + UDP ⇌ ADP + UTP | cytosol | 2.7.4.6 | camp:CFT03427_0240 | -
rxn33242_c: CTP synthase | H2O + ATP + L-Glutamine + UTP → ADP + Phosphate + L-Glutamate + CTP + 2 H+ | cytosol | 6.3.4.2 | hhm:BN341_18130 or camp:CFT03427_1698 | -
rxn00367_c: Ctp Diphosphohydrolase (Diphosphate-Forming) | CTP + H2O → PPi + CMP + 2 H+ | cytosol | 3.6.1.-, 3.6.1.65, 3.6.1.8 | nah:F5544_28270 | -
rxn32981_c: ATP:CDP phosphotransferase | ATP + CDP ⇌ ADP + CTP | cytosol | 2.7.4.6 | camp:CFT03427_0240 | -
rxn32058_c: Utp:Ammonia Ligase (Adp-Forming) | ATP + NH3 + UTP → ADP + Phosphate + CTP + 2 H+ | cytosol | 6.3.4.2 | hhm:BN341_18130 or camp:CFT03427_1698 | -
rxn29952_c: 5'-Nucleotidase (Dcmp) | dCMP + H2O → Deoxycytidine + Phosphate | cytosol | 3.1.3.-, 3.1.3.5 | cfp:CR44_01670 or fsa:C5Q98_00870 or camp:CFT03427_1697 or mdv:C5Q96_06450 | -
rxn32982_c: Cytidine-5'-Monophosphate Phosphohydrolase | H2O + CMP → Cytidine + Phosphate | cytosol | 3.1.3.5, 3.1.3.91 | cfp:CR44_01670 or camp:CFT03427_1697 or mdv:C5Q96_06450 | -
rxn01025_c: 5-Methylcytosine aminohydrolase | 5-Methylcytosine + H2O + H+ ⇌ Thymine + NH3 | cytosol | 3.5.4.1 | loki:Lokiarch_40350 | -
rxn00717_c: Cytosine aminohydrolase | Cytosine + H2O + H+ → Uracil + NH3 | cytosol | 3.5.4.1 | loki:Lokiarch_40350 | -
rxn29978_c: Udpglucose Pyrophosphohydrolase | H2O + UDP-glucose → 2 H+ + Glucose-1-phosphate + UMP | cytosol | 3.6.1.45, 3.6.1.8, 3.6.1.9 | nah:F5544_28270 | -
rxn00107_c: Atp:2'-Deoxy-5-Hydroxymethylcytidine-5'-Diphosphate Phosphotransferase | 2'-Deoxy-5-hydroxymethylcytidine-5'-diphosphate + ATP ⇌ 2'-Deoxy-5-hydroxymethylcytidine-5'-triphosphate + ADP | cytosol | 2.7.4.6 | camp:CFT03427_0240 | -
rxn38244_c: ODCase | H+ + Orotidylic acid → CO2 + UMP | cytosol | 4.1.1.23 | camp:CFT03427_1297 | -
rxn16149_c: 3-Hydroxypropionate:Nadp+ Oxidoreductase | Hydracrylic acid + NADP ⇌ 3-Oxopropanoate + NADPH + H+ | cytosol | 1.1.1.-, 1.1.1.298 | camp:CFT03427_0967 | -
rxn32758_c: Thioredoxin Reductase (Nadph) | NADPH + H+ + trdox ⇌ NADP + trdrd | cytosol | 1.6.4.5, 1.8.1.9 | mkn:MKAN_27165 or txy:Thexy_0250 or camp:CFT03427_0302 or camp:CFT03427_0638 | -
rxn30431_c: 2'-Deoxyuridine 5'-diphosphate:oxidized-thioredoxin | UDP + trdrd ⇌ H2O + dUDP + trdox | cytosol | 1.17.4.1 | camp:CFT03427_0027 or camp:CFT03427_1759 or fma:FMG_1316 | -
rxn30447_c: ATP:dUMP phosphotransferase | ATP + H+ + dUMP ⇌ dUDP + ADP | cytosol | 2.7.4.4, 2.7.4.9 | erz:ER308_07000 or camp:CFT03427_0889 | -
rxn33340_c: Dudp Phosphotransferase | ATP + dUDP ⇌ ADP + dUTP | cytosol | 2.7.4.6 | camp:CFT03427_0240 | -
rxn32567_c: Dctp Deaminase | dCTP + H2O + H+ ⇌ dUTP + NH3 | cytosol | 3.5.4.13 | camp:CFT03427_1525 | -
rxn32257_c: Dutp Pyrophosphatase | H2O + dUTP → PPi + 2 H+ + dUMP | cytosol | 3.6.1.19, 3.6.1.23 | cfp:CR44_01415 | -
rxn04464_c: 5,10-Methylenetetrahydrofolate,Nadph:Dump C-Methyltransferase | 5-10-Methylenetetrahydrofolate + dUMP + FADH2 ⇌ dTMP + FAD + Tetrahydrofolate | cytosol | 2.1.1.148 | camp:CFT03427_1740 | -
rxn29955_c: 5'-nucleotidase (dTMP) | H2O + dTMP → Thymidine + Phosphate | cytosol | 3.1.3.35, 3.1.3.5 | cfp:CR44_01670 or fsa:C5Q98_00870 or camp:CFT03427_1697 or mdv:C5Q96_06450 | -
rxn33672_c: Thymidylate Kinase | ATP + H+ + dTMP ⇌ dTDP + ADP | cytosol | 2.7.4.12, 2.7.4.13, 2.7.4.9 | erz:ER308_07000 or camp:CFT03427_0889 | -
rxn32898_c: Dtdp Phosphotransferase | ATP + dTDP ⇌ TTP + ADP | cytosol | 2.7.4.6 | camp:CFT03427_0240 | -
rxn29956_c: 5'-Nucleotidase (Dump) | H2O + dUMP → Deoxyuridine + Phosphate | cytosol | 3.1.3.5 | cfp:CR44_01670 or fsa:C5Q98_00870 or camp:CFT03427_1697 or mdv:C5Q96_06450 | -
rxn30430_c: 2'-Deoxycytidine diphosphate:oxidized-thioredoxin 2'-oxidoreductase | CDP + trdrd ⇌ dCDP + H2O + trdox | cytosol | 1.17.4.1 | camp:CFT03427_0027 or camp:CFT03427_1759 or fma:FMG_1316 | -
rxn32308_c: Dcdp Phosphotransferase | ATP + dCDP ⇌ ADP + dCTP | cytosol | 2.7.4.6 | camp:CFT03427_0240 | -